# Fatty acid metabolism - Campylobacter hepaticus
KEGG pathway chw01212
Organism: Campylobacter hepaticus (Prokaryotes > Bacteria > Campylobacterota > Campylobacter)
The steps and any description are KEGG's general ones. This genome's genes are matched to them by orthology.
Only part of this genome's gene assignments is listed here.
Class: Pathway map

[Fatty acid biosynthesis, elongation (module M00083, complete in this genome)]
(1) Acetyl-[acyl-carrier protein] + Malonyl-[acyl-carrier protein] => Acetoacetyl-[acp]. Acetyl-[acyl-carrier protein] + Malonyl-[acyl-carrier protein] <=> Acetoacetyl-[acp] + CO2 + Acyl-carrier protein (R04355, EC 2.3.1.179). Catalysed by 3-oxoacyl-[acyl-carrier-protein] synthase II: A2J15_000155.
(2) Acetoacetyl-[acp] => (3R)-3-Hydroxybutanoyl-[acyl-carrier protein]. (3R)-3-Hydroxybutanoyl-[acyl-carrier protein] + NADP+ <=> Acetoacetyl-[acp] + NADPH + H+ (R04533, EC 1.1.1.100). Catalysed by 3-oxoacyl-[acyl-carrier protein] reductase: fabG (A2J15_000140).
(3) (3R)-3-Hydroxybutanoyl-[acyl-carrier protein] => But-2-enoyl-[acyl-carrier protein]. (3R)-3-Hydroxybutanoyl-[acyl-carrier protein] <=> But-2-enoyl-[acyl-carrier protein] + H2O (R04428, EC 4.2.1.59). Catalysed by 3-hydroxyacyl-[acyl-carrier-protein] dehydratase: fabZ (A2J15_006945).
(4) But-2-enoyl-[acyl-carrier protein] => Butyryl-[acp]. Butyryl-[acp] + NAD+ <=> But-2-enoyl-[acyl-carrier protein] + NADH + H+ (R04429, EC 1.3.1.9). Catalysed by enoyl-[acyl-carrier protein] reductase I: fabI (A2J15_004735). Alternatively: Butyryl-[acp] + NADP+ <=> But-2-enoyl-[acyl-carrier protein] + NADPH + H+ (R04430, EC 1.3.1.10). Catalysed by enoyl-[acyl-carrier protein] reductase I: fabI.
(5) Butyryl-[acp] + Malonyl-[acyl-carrier protein] => 3-Oxohexanoyl-[acp]. Butyryl-[acp] + Malonyl-[acyl-carrier protein] <=> 3-Oxohexanoyl-[acp] + CO2 + Acyl-carrier protein (R04952, EC 2.3.1.179). Catalysed by 3-oxoacyl-[acyl-carrier-protein] synthase II: A2J15_000155.
(6) 3-Oxohexanoyl-[acp] => (3R)-3-Hydroxyhexanoyl-[acyl-carrier protein]. (3R)-3-Hydroxyhexanoyl-[acyl-carrier protein] + NADP+ <=> 3-Oxohexanoyl-[acp] + NADPH + H+ (R04953, EC 1.1.1.100). Catalysed by 3-oxoacyl-[acyl-carrier protein] reductase: fabG.
(7) (3R)-3-Hydroxyhexanoyl-[acyl-carrier protein] => trans-Hex-2-enoyl-[acp]. (3R)-3-Hydroxyhexanoyl-[acyl-carrier protein] <=> trans-Hex-2-enoyl-[acp] + H2O (R04954, EC 4.2.1.59). Catalysed by 3-hydroxyacyl-[acyl-carrier-protein] dehydratase: fabZ.
(8) trans-Hex-2-enoyl-[acp] => Hexanoyl-[acp]. Hexanoyl-[acp] + NAD+ <=> trans-Hex-2-enoyl-[acp] + NADH + H+ (R04955, EC 1.3.1.9). Catalysed by enoyl-[acyl-carrier protein] reductase I: fabI. Alternatively: Hexanoyl-[acp] + NADP+ <=> trans-Hex-2-enoyl-[acp] + NADPH + H+ (R04956, EC 1.3.1.10). Catalysed by enoyl-[acyl-carrier protein] reductase I: fabI.
(9) Hexanoyl-[acp] + Malonyl-[acyl-carrier protein] => 3-Oxooctanoyl-[acp]. Hexanoyl-[acp] + Malonyl-[acyl-carrier protein] <=> 3-Oxooctanoyl-[acp] + CO2 + Acyl-carrier protein (R04957, EC 2.3.1.179). Catalysed by 3-oxoacyl-[acyl-carrier-protein] synthase II: A2J15_000155.
(10) 3-Oxooctanoyl-[acp] => (3R)-3-Hydroxyoctanoyl-[acyl-carrier protein]. (3R)-3-Hydroxyoctanoyl-[acyl-carrier protein] + NADP+ <=> 3-Oxooctanoyl-[acp] + NADPH + H+ (R04536, EC 1.1.1.100). Catalysed by 3-oxoacyl-[acyl-carrier protein] reductase: fabG.
(11) (3R)-3-Hydroxyoctanoyl-[acyl-carrier protein] => trans-Oct-2-enoyl-[acp]. (3R)-3-Hydroxyoctanoyl-[acyl-carrier protein] <=> trans-Oct-2-enoyl-[acp] + H2O (R04537, EC 4.2.1.59). Catalysed by 3-hydroxyacyl-[acyl-carrier-protein] dehydratase: fabZ.
(12) trans-Oct-2-enoyl-[acp] => Octanoyl-[acp]. Octanoyl-[acp] + NAD+ <=> trans-Oct-2-enoyl-[acp] + NADH + H+ (R04958, EC 1.3.1.9). Catalysed by enoyl-[acyl-carrier protein] reductase I: fabI. Alternatively: Octanoyl-[acp] + NADP+ <=> trans-Oct-2-enoyl-[acp] + NADPH + H+ (R04959, EC 1.3.1.10). Catalysed by enoyl-[acyl-carrier protein] reductase I: fabI.
(13) Octanoyl-[acp] + Malonyl-[acyl-carrier protein] => 3-Oxodecanoyl-[acp]. Octanoyl-[acp] + Malonyl-[acyl-carrier protein] <=> 3-Oxodecanoyl-[acp] + CO2 + Acyl-carrier protein (R04960, EC 2.3.1.179). Catalysed by 3-oxoacyl-[acyl-carrier-protein] synthase II: A2J15_000155.
(14) 3-Oxodecanoyl-[acp] => (3R)-3-Hydroxydecanoyl-[acyl-carrier protein]. (3R)-3-Hydroxydecanoyl-[acyl-carrier protein] + NADP+ <=> 3-Oxodecanoyl-[acp] + NADPH (R04534, EC 1.1.1.100). Catalysed by 3-oxoacyl-[acyl-carrier protein] reductase: fabG.
(15) (3R)-3-Hydroxydecanoyl-[acyl-carrier protein] => trans-Dec-2-enoyl-[acp]. (3R)-3-Hydroxydecanoyl-[acyl-carrier protein] <=> trans-Dec-2-enoyl-[acp] + H2O (R04535, EC 4.2.1.59). Catalysed by 3-hydroxyacyl-[acyl-carrier-protein] dehydratase: fabZ.
(16) trans-Dec-2-enoyl-[acp] => Decanoyl-[acp]. Decanoyl-[acp] + NAD+ <=> trans-Dec-2-enoyl-[acp] + NADH + H+ (R04961, EC 1.3.1.9). Catalysed by enoyl-[acyl-carrier protein] reductase I: fabI. Alternatively: Decanoyl-[acp] + NADP+ <=> trans-Dec-2-enoyl-[acp] + NADPH + H+ (R04962, EC 1.3.1.10). Catalysed by enoyl-[acyl-carrier protein] reductase I: fabI.
(17) Decanoyl-[acp] + Malonyl-[acyl-carrier protein] => 3-Oxododecanoyl-[acp]. Decanoyl-[acp] + Malonyl-[acyl-carrier protein] <=> 3-Oxododecanoyl-[acp] + CO2 + Acyl-carrier protein (R04963, EC 2.3.1.179). Catalysed by 3-oxoacyl-[acyl-carrier-protein] synthase II: A2J15_000155.
(18) 3-Oxododecanoyl-[acp] => (3R)-3-Hydroxydodecanoyl-[acyl-carrier protein]. (3R)-3-Hydroxydodecanoyl-[acyl-carrier protein] + NADP+ <=> 3-Oxododecanoyl-[acp] + NADPH + H+ (R04964, EC 1.1.1.100). Catalysed by 3-oxoacyl-[acyl-carrier protein] reductase: fabG.
(19) (3R)-3-Hydroxydodecanoyl-[acyl-carrier protein] => trans-Dodec-2-enoyl-[acp]. (3R)-3-Hydroxydodecanoyl-[acyl-carrier protein] <=> trans-Dodec-2-enoyl-[acp] + H2O (R04965, EC 4.2.1.59). Catalysed by 3-hydroxyacyl-[acyl-carrier-protein] dehydratase: fabZ.
(20) trans-Dodec-2-enoyl-[acp] => Dodecanoyl-[acyl-carrier protein]. Dodecanoyl-[acyl-carrier protein] + NAD+ <=> trans-Dodec-2-enoyl-[acp] + NADH + H+ (R04724, EC 1.3.1.9). Catalysed by enoyl-[acyl-carrier protein] reductase I: fabI. Alternatively: Dodecanoyl-[acyl-carrier protein] + NADP+ <=> trans-Dodec-2-enoyl-[acp] + NADPH + H+ (R04725, EC 1.3.1.10). Catalysed by enoyl-[acyl-carrier protein] reductase I: fabI.
(21) Dodecanoyl-[acyl-carrier protein] + Malonyl-[acyl-carrier protein] => 3-Oxotetradecanoyl-[acp]. Dodecanoyl-[acyl-carrier protein] + Malonyl-[acyl-carrier protein] <=> 3-Oxotetradecanoyl-[acp] + CO2 + Acyl-carrier protein (R04726, EC 2.3.1.179). Catalysed by 3-oxoacyl-[acyl-carrier-protein] synthase II: A2J15_000155.
(22) 3-Oxotetradecanoyl-[acp] => (3R)-3-Hydroxytetradecanoyl-[acyl-carrier protein]. (3R)-3-Hydroxytetradecanoyl-[acyl-carrier protein] + NADP+ <=> 3-Oxotetradecanoyl-[acp] + NADPH + H+ (R04566, EC 1.1.1.100). Catalysed by 3-oxoacyl-[acyl-carrier protein] reductase: fabG.
(23) (3R)-3-Hydroxytetradecanoyl-[acyl-carrier protein] => trans-Tetradec-2-enoyl-[acp]. (3R)-3-Hydroxytetradecanoyl-[acyl-carrier protein] <=> trans-Tetradec-2-enoyl-[acp] + H2O (R04568, EC 4.2.1.59). Catalysed by 3-hydroxyacyl-[acyl-carrier-protein] dehydratase: fabZ.
(24) trans-Tetradec-2-enoyl-[acp] => Tetradecanoyl-[acp]. Tetradecanoyl-[acp] + NAD+ <=> trans-Tetradec-2-enoyl-[acp] + NADH + H+ (R04966, EC 1.3.1.9). Catalysed by enoyl-[acyl-carrier protein] reductase I: fabI. Alternatively: Tetradecanoyl-[acp] + NADP+ <=> trans-Tetradec-2-enoyl-[acp] + NADPH + H+ (R04967, EC 1.3.1.10). Catalysed by enoyl-[acyl-carrier protein] reductase I: fabI.
(25) Tetradecanoyl-[acp] + Malonyl-[acyl-carrier protein] => 3-Oxohexadecanoyl-[acp]. Tetradecanoyl-[acp] + Malonyl-[acyl-carrier protein] <=> 3-Oxohexadecanoyl-[acp] + CO2 + Acyl-carrier protein (R04968, EC 2.3.1.179). Catalysed by 3-oxoacyl-[acyl-carrier-protein] synthase II: A2J15_000155.
(26) 3-Oxohexadecanoyl-[acp] => (3R)-3-Hydroxypalmitoyl-[acyl-carrier protein]. (3R)-3-Hydroxypalmitoyl-[acyl-carrier protein] + NADP+ <=> 3-Oxohexadecanoyl-[acp] + NADPH + H+ (R04543, EC 1.1.1.100). Catalysed by 3-oxoacyl-[acyl-carrier protein] reductase: fabG.
(27) (3R)-3-Hydroxypalmitoyl-[acyl-carrier protein] => trans-Hexadec-2-enoyl-[acp]. (3R)-3-Hydroxypalmitoyl-[acyl-carrier protein] <=> trans-Hexadec-2-enoyl-[acp] + H2O (R04544, EC 4.2.1.59). Catalysed by 3-hydroxyacyl-[acyl-carrier-protein] dehydratase: fabZ.
(28) trans-Hexadec-2-enoyl-[acp] => Hexadecanoyl-[acp]. Hexadecanoyl-[acp] + NAD+ <=> trans-Hexadec-2-enoyl-[acp] + NADH + H+ (R04969, EC 1.3.1.9). Catalysed by enoyl-[acyl-carrier protein] reductase I: fabI. Alternatively: Hexadecanoyl-[acp] + NADP+ <=> trans-Hexadec-2-enoyl-[acp] + NADPH + H+ (R04970, EC 1.3.1.10). Catalysed by enoyl-[acyl-carrier protein] reductase I: fabI.

[Further reactions]
  Acetyl-CoA => Malonyl-CoA. ATP + Acetyl-CoA + HCO3- <=> ADP + Orthophosphate + Malonyl-CoA (R00742, EC 6.4.1.2). Catalysed by acetyl-CoA carboxylase biotin carboxyl carrier protein: accB (A2J15_000565), A2J15_005585.
  Malonyl-CoA => Malonyl-[acyl-carrier protein]. Malonyl-CoA + Acyl-carrier protein <=> CoA + Malonyl-[acyl-carrier protein] (R01626, EC 2.3.1.39). Catalysed by [acyl-carrier-protein] S-malonyltransferase: fabD (A2J15_005485).
  Hexadecanoyl-[acp] => 3-Oxostearoyl-[acp]. Hexadecanoyl-[acp] + Malonyl-[acyl-carrier protein] <=> 3-Oxostearoyl-[acp] + Acyl-carrier protein + CO2 (R07762, EC 2.3.1.179). Catalysed by 3-oxoacyl-[acyl-carrier-protein] synthase II: A2J15_000155.
  3-Oxostearoyl-[acp] => (3R)-3-Hydroxyoctadecanoyl-[acyl-carrier protein]. 3-Oxostearoyl-[acp] + NADPH + H+ <=> (3R)-3-Hydroxyoctadecanoyl-[acyl-carrier protein] + NADP+ (R07763, EC 1.1.1.100). Catalysed by 3-oxoacyl-[acyl-carrier protein] reductase: fabG.
  (3R)-3-Hydroxyoctadecanoyl-[acyl-carrier protein] => (2E)-Octadecenoyl-[acp]. (3R)-3-Hydroxyoctadecanoyl-[acyl-carrier protein] <=> (2E)-Octadecenoyl-[acp] + H2O (R07764, EC 2.3.1.-, 4.2.1.-). Catalysed by 3-hydroxyacyl-[acyl-carrier-protein] dehydratase: fabZ.
  (2E)-Octadecenoyl-[acp] => Octadecanoyl-[acyl-carrier protein]. (2E)-Octadecenoyl-[acp] + NADH + H+ <=> Octadecanoyl-[acyl-carrier protein] + NAD+ (R07765, EC 1.3.1.9). Catalysed by enoyl-[acyl-carrier protein] reductase I: fabI.

[Modules complete in this genome]
  Fatty acid biosynthesis, elongation (M00083)
